Phosphate and sulfur in an organism or community that the file does not name
Subsystem of lane122s000601_bin.9.p (franciscozorrilla/soil_auxo), a genome-scale metabolic model of an organism or community that the file does not name. It holds 3 reactions and 1 gene.
The model file names no subsystems; reactions are grouped by the subsystem or pathway that their identifiers have in BiGG, VMH, KEGG or MetaCyc, so a group may be only a fragment of its pathway.

reaction | equation | compartment | EC | gene rule | PMID
FMN dependent monooxygenase  taurine | Flavin mononucleotide reduced C17H21N4O9P + O2 + Taurine → Aminoacetaldehyde C2H5NO + FMN C17H19N4O9P + H2O + H+ + Sulfite | cytosol | - | NODE_35_length_5429_cov_2_450859_3 | -
Sulfite reductase  NADPH2 | 3 H2O + Hydrogen sulfide + 3 NADP+ ⇌ 5 H+ + 3 NADPH + Sulfite | cytosol | 1.8.1.2 | - | -
FmnRD dependent monooxygenase  methanesulfonate | Flavin mononucleotide reduced C17H21N4O9P + Methanesulfonate + O2 → Formaldehyde + FMN C17H19N4O9P + H2O + H+ + Sulfite | cytosol | - | NODE_35_length_5429_cov_2_450859_3 | -